One subsystem of blankName (saracardoso/Metabolic_Models), a genome-scale metabolic model of Homo sapiens: 4034 reactions and 586 genes (part 7 of 21).

991. MAR05630
   glutamine [extracellular] + homoserine [cytosol] + Na+ [extracellular] -> glutamine [cytosol] + homoserine [extracellular] + Na+ [cytosol]
   Genes: SLC7A6 or SLC7A5
   Evidence: PMID 14770309, 14770310

992. MAR05814
   glutamine [cytosol] + isoleucine [extracellular] + Na+ [extracellular] -> glutamine [extracellular] + isoleucine [cytosol] + Na+ [cytosol]
   Genes: SLC7A6
   Evidence: PMID 14770309, 14770310

993. MAR05631
   glutamine [extracellular] + isoleucine [cytosol] + Na+ [extracellular] -> glutamine [cytosol] + isoleucine [extracellular] + Na+ [cytosol]
   Genes: SLC7A6 or SLC7A5
   Evidence: PMID 14770309, 14770310

994. MAR05909
   glutamine [cytosol] + lysine [extracellular] -> glutamine [extracellular] + lysine [cytosol]
   Genes: SLC7A9 and SLC7A6 and SLC3A1
   Evidence: PMID 14770309, 14770310

995. MAR05837
   glutamine [extracellular] + lysine [cytosol] + Na+ [extracellular] -> glutamine [cytosol] + lysine [extracellular] + Na+ [cytosol]
   Genes: SLC7A6
   Evidence: PMID 14770309, 14770310

996. MAR05941
   glutamine [cytosol] + ornithine [extracellular] -> glutamine [extracellular] + ornithine [cytosol]
   Genes: SLC7A9 and SLC7A6 and SLC3A1
   Evidence: PMID 14770309, 14770310

997. MAR05839
   glutamine [extracellular] + Na+ [extracellular] + ornithine [cytosol] -> glutamine [cytosol] + Na+ [cytosol] + ornithine [extracellular]
   Genes: SLC7A6
   Evidence: PMID 14770309, 14770310

998. MAR05957
   glutamine [cytosol] + histidine [extracellular] -> glutamine [extracellular] + histidine [cytosol]
   Genes: SLC7A9 and SLC7A6 and SLC3A1
   Evidence: PMID 14770309, 14770310

999. MAR05840
   glutamine [extracellular] + histidine [cytosol] + Na+ [extracellular] -> glutamine [cytosol] + histidine [extracellular] + Na+ [cytosol]
   Genes: SLC7A6
   Evidence: PMID 14770309, 14770310

1000. MAR08733
   D-serine [cytosol] + glutamine [extracellular] <-> D-serine [extracellular] + glutamine [cytosol]
   Genes: SLC7A10 and SLC3A2

1001. MAR08734
   D-serine [cytosol] + glycine [extracellular] <-> D-serine [extracellular] + glycine [cytosol]
   Genes: SLC7A10 and SLC3A2

1002. MAR09191
   D-serine [extracellular] -> D-serine [cytosol]
   Genes: SLC7A10 and SLC3A2

1003. MAR07737
   ATP [cytosol] + 3 glycine [cytosol] + H2O [cytosol] -> ADP [cytosol] + 3 glycine [extracellular] + H+ [cytosol] + Pi [cytosol]
   Genes: SLC32A1 Closed in the default model.

1004. MAR09606
   glycine [extracellular] + H+ [cytosol] + Na+ [extracellular] -> glycine [cytosol] + H+ [extracellular] + Na+ [cytosol]
   Genes: SLC38A5 Closed in the default model.

1005. MAR05124
   glycine [cytosol] <-> glycine [mitochondria]
   Genes: SLC25A38
   Evidence: PMID 27476175

1006. MAR03848
   glycine [cytosol] <-> glycine [peroxisome]

1007. Secretion of Glycine  via Secretory Vesicle (ATP Driven)
   ATP [cytosol] + glycine [cytosol] + H2O [cytosol] -> ADP [cytosol] + glycine [extracellular] + H+ [cytosol] + Pi [cytosol]
   Genes: SLC32A1
   Evidence: PMID 12750892, 15383652 Closed in the default model.

1008. MAR09616
   chloride [extracellular] + glycine [extracellular] + Na+ [extracellular] -> chloride [cytosol] + glycine [cytosol] + Na+ [cytosol]
   Genes: SLC6A5 or SLC6A9 Closed in the default model.

1009. Hydrolysis of Glycylleucine
   H2O + Glycylleucine <-> glycine + leucine  (cytosol)
   Genes: DPEP1 or CNDP2
   Evidence: PMID 4074331, 964683

1010. MAR05085
   leucine [cytosol] -> leucine [extracellular]
   Genes: (SLC7A8 and SLC3A2) or SLC7A2 or SLC7A5 or SLC36A1 or SLC7A1 or SLC43A1 or SLC7A7 or SLC7A3 or SLC43A2
   Evidence: PMID 12930836, 16288981, 911815, 10049700, 10574970, 11389679, 11557028, 11564694, 12824232, 14574404 Closed in the default model.

1011. MAR05315
   leucine [extracellular] + Na+ [extracellular] -> leucine [cytosol] + Na+ [cytosol]
   Genes: SLC7A2 or SLC6A15 or SLC38A1 or SLC38A2 or SLC38A4 or SLC7A1 or SLC7A3 or SLC3A2 or SLC6A19 or SLC6A14
   Evidence: PMID 12930836, 17322374 Closed in the default model.

1012. MAR05505
   leucine [cytosol] + serine [extracellular] <-> leucine [extracellular] + serine [cytosol]
   Genes: SLC7A5
   Evidence: PMID 14770309, 14770310

1013. MAR05516
   leucine [cytosol] + methionine [extracellular] <-> leucine [extracellular] + methionine [cytosol]
   Genes: SLC7A5 and SLC3A2
   Evidence: PMID 14770309, 14770310

1014. MAR05526
   leucine [cytosol] + tryptophan [extracellular] <-> leucine [extracellular] + tryptophan [cytosol]
   Genes: SLC7A5
   Evidence: PMID 14770309, 14770310

1015. MAR05543
   leucine [cytosol] + tyrosine [extracellular] <-> leucine [extracellular] + tyrosine [cytosol]
   Genes: SLC7A5
   Evidence: PMID 14770309, 14770310

1016. MAR05557
   leucine [cytosol] + proline [extracellular] <-> leucine [extracellular] + proline [cytosol]
   Genes: SLC7A5
   Evidence: PMID 14770309, 14770310

1017. MAR05559
   leucine [cytosol] + valine [extracellular] <-> leucine [extracellular] + valine [cytosol]
   Genes: SLC7A5
   Evidence: PMID 14770309, 14770310

1018. MAR05560
   leucine [cytosol] + threonine [extracellular] <-> leucine [extracellular] + threonine [cytosol]
   Genes: SLC7A5
   Evidence: PMID 14770309, 14770310

1019. MAR05561
   homoserine [cytosol] + leucine [extracellular] <-> homoserine [extracellular] + leucine [cytosol]
   Genes: SLC7A5
   Evidence: PMID 14770309, 14770310

1020. MAR05510
   homoserine [cytosol] + serine [extracellular] <-> homoserine [extracellular] + serine [cytosol]
   Genes: SLC7A5
   Evidence: PMID 14770309, 14770310

1021. MAR05521
   homoserine [cytosol] + methionine [extracellular] <-> homoserine [extracellular] + methionine [cytosol]
   Genes: SLC7A5
   Evidence: PMID 14770309, 14770310

1022. MAR05548
   homoserine [cytosol] + tyrosine [extracellular] <-> homoserine [extracellular] + tyrosine [cytosol]
   Genes: SLC7A5
   Evidence: PMID 14770309, 14770310

1023. MAR05566
   homoserine [cytosol] + proline [extracellular] <-> homoserine [extracellular] + proline [cytosol]
   Genes: SLC7A5
   Evidence: PMID 14770309, 14770310

1024. MAR05573
   homoserine [cytosol] + valine [extracellular] <-> homoserine [extracellular] + valine [cytosol]
   Genes: SLC7A5
   Evidence: PMID 14770309, 14770310

1025. MAR05575
   homoserine [cytosol] + threonine [extracellular] <-> homoserine [extracellular] + threonine [cytosol]
   Genes: SLC7A5
   Evidence: PMID 14770309, 14770310

1026. MAR05577
   homoserine [cytosol] + isoleucine [extracellular] <-> homoserine [extracellular] + isoleucine [cytosol]
   Genes: SLC7A5
   Evidence: PMID 14770309, 14770310

1027. MAR05800
   homoserine [extracellular] + Na+ [extracellular] + serine [cytosol] -> homoserine [cytosol] + Na+ [cytosol] + serine [extracellular]
   Genes: SLC7A6
   Evidence: PMID 14770309, 14770310

1028. MAR05441
   homoserine [cytosol] -> homoserine [extracellular]
   Genes: SLC43A1
   Evidence: PMID 12930836, 16288981, 911815, 10049700, 10574970, 11389679, 11557028, 11564694, 12824232, 14574404 Closed in the default model.

1029. MAR05801
   homoserine [extracellular] + methionine [cytosol] + Na+ [extracellular] -> homoserine [cytosol] + methionine [extracellular] + Na+ [cytosol]
   Genes: SLC7A6
   Evidence: PMID 14770309, 14770310

1030. MAR05531
   homoserine [cytosol] + tryptophan [extracellular] -> homoserine [extracellular] + tryptophan [cytosol]
   Genes: SLC7A5 or ABCA1
   Evidence: PMID 14770309, 14770310 Closed in the default model.

1031. MAR05802
   homoserine [extracellular] + Na+ [extracellular] + tryptophan [cytosol] -> homoserine [cytosol] + Na+ [cytosol] + tryptophan [extracellular]
   Genes: SLC7A6
   Evidence: PMID 14770309, 14770310

1032. MAR05540
   homoserine [cytosol] + phenylalanine [extracellular] -> homoserine [extracellular] + phenylalanine [cytosol]
   Genes: SLC7A5 or ABCA1
   Evidence: PMID 14770309, 14770310 Closed in the default model.

1033. MAR05803
   homoserine [extracellular] + Na+ [extracellular] + phenylalanine [cytosol] -> homoserine [cytosol] + Na+ [cytosol] + phenylalanine [extracellular]
   Genes: SLC7A6
   Evidence: PMID 14770309, 14770310

1034. MAR05645
   homoserine [cytosol] + Na+ [extracellular] + serine [extracellular] -> homoserine [extracellular] + Na+ [cytosol] + serine [cytosol]
   Genes: SLC7A6 or SLC7A5
   Evidence: PMID 14770309, 14770310

1035. MAR05804
   homoserine [extracellular] + Na+ [extracellular] + tyrosine [cytosol] -> homoserine [cytosol] + Na+ [cytosol] + tyrosine [extracellular]
   Genes: SLC7A6
   Evidence: PMID 14770309, 14770310

1036. MAR05660
   homoserine [cytosol] + methionine [extracellular] + Na+ [extracellular] -> homoserine [extracellular] + methionine [cytosol] + Na+ [cytosol]
   Genes: SLC7A6 or SLC7A5
   Evidence: PMID 14770309, 14770310

1037. MAR05806
   homoserine [extracellular] + leucine [cytosol] + Na+ [extracellular] -> homoserine [cytosol] + leucine [extracellular] + Na+ [cytosol]
   Genes: SLC7A6
   Evidence: PMID 14770309, 14770310

1038. MAR05675
   homoserine [cytosol] + Na+ [extracellular] + tryptophan [extracellular] -> homoserine [extracellular] + Na+ [cytosol] + tryptophan [cytosol]
   Genes: SLC7A6 or SLC7A5
   Evidence: PMID 14770309, 14770310

1039. MAR05807
   homoserine [extracellular] + Na+ [extracellular] + proline [cytosol] -> homoserine [cytosol] + Na+ [cytosol] + proline [extracellular]
   Genes: SLC7A6
   Evidence: PMID 14770309, 14770310

1040. MAR05690
   homoserine [cytosol] + Na+ [extracellular] + phenylalanine [extracellular] -> homoserine [extracellular] + Na+ [cytosol] + phenylalanine [cytosol]
   Genes: SLC7A6
   Evidence: PMID 14770309, 14770310

1041. MAR05809
   homoserine [extracellular] + Na+ [extracellular] + valine [cytosol] -> homoserine [cytosol] + Na+ [cytosol] + valine [extracellular]
   Genes: SLC7A6
   Evidence: PMID 14770309, 14770310

1042. MAR05705
   homoserine [cytosol] + Na+ [extracellular] + tyrosine [extracellular] -> homoserine [extracellular] + Na+ [cytosol] + tyrosine [cytosol]
   Genes: SLC7A6
   Evidence: PMID 14770309, 14770310

1043. MAR05810
   homoserine [extracellular] + Na+ [extracellular] + threonine [cytosol] -> homoserine [cytosol] + Na+ [cytosol] + threonine [extracellular]
   Genes: SLC7A6
   Evidence: PMID 14770309, 14770310

1044. MAR05735
   homoserine [cytosol] + leucine [extracellular] + Na+ [extracellular] -> homoserine [extracellular] + leucine [cytosol] + Na+ [cytosol]
   Genes: SLC7A6
   Evidence: PMID 14770309, 14770310

1045. MAR05811
   homoserine [extracellular] + isoleucine [cytosol] + Na+ [extracellular] -> homoserine [cytosol] + isoleucine [extracellular] + Na+ [cytosol]
   Genes: SLC7A6
   Evidence: PMID 14770309, 14770310

1046. MAR05750
   homoserine [cytosol] + Na+ [extracellular] + proline [extracellular] -> homoserine [extracellular] + Na+ [cytosol] + proline [cytosol]
   Genes: SLC7A6
   Evidence: PMID 14770309, 14770310

1047. MAR05897
   homoserine [extracellular] + lysine [cytosol] + Na+ [extracellular] -> homoserine [cytosol] + lysine [extracellular] + Na+ [cytosol]
   Genes: SLC7A6
   Evidence: PMID 14770309, 14770310

1048. MAR05780
   homoserine [cytosol] + Na+ [extracellular] + valine [extracellular] -> homoserine [extracellular] + Na+ [cytosol] + valine [cytosol]
   Genes: SLC7A6
   Evidence: PMID 14770309, 14770310

1049. MAR05899
   homoserine [extracellular] + Na+ [extracellular] + ornithine [cytosol] -> homoserine [cytosol] + Na+ [cytosol] + ornithine [extracellular]
   Genes: SLC7A6
   Evidence: PMID 14770309, 14770310

1050. MAR05795
   homoserine [cytosol] + Na+ [extracellular] + threonine [extracellular] -> homoserine [extracellular] + Na+ [cytosol] + threonine [cytosol]
   Genes: SLC7A6
   Evidence: PMID 14770309, 14770310

1051. MAR05900
   histidine [cytosol] + homoserine [extracellular] + Na+ [extracellular] -> histidine [extracellular] + homoserine [cytosol] + Na+ [cytosol]
   Genes: SLC7A6
   Evidence: PMID 14770309, 14770310

1052. MAR05958
   histidine [extracellular] + serine [cytosol] -> histidine [cytosol] + serine [extracellular]
   Genes: SLC7A9 and SLC7A6 and SLC3A1
   Evidence: PMID 14770309, 14770310

1053. MAR05845
   histidine [cytosol] + Na+ [extracellular] + serine [extracellular] -> histidine [extracellular] + Na+ [cytosol] + serine [cytosol]
   Genes: SLC7A6
   Evidence: PMID 14770309, 14770310

1054. MAR05959
   histidine [extracellular] + methionine [cytosol] -> histidine [cytosol] + methionine [extracellular]
   Genes: SLC7A9 and SLC7A6 and SLC3A1
   Evidence: PMID 14770309, 14770310

1055. MAR05850
   histidine [cytosol] + methionine [extracellular] + Na+ [extracellular] -> histidine [extracellular] + methionine [cytosol] + Na+ [cytosol]
   Genes: SLC7A6
   Evidence: PMID 14770309, 14770310

1056. MAR05960
   histidine [extracellular] + tryptophan [cytosol] -> histidine [cytosol] + tryptophan [extracellular]
   Genes: SLC7A9 and SLC7A6 and SLC3A1
   Evidence: PMID 14770309, 14770310

1057. MAR05855
   histidine [cytosol] + Na+ [extracellular] + tryptophan [extracellular] -> histidine [extracellular] + Na+ [cytosol] + tryptophan [cytosol]
   Genes: SLC7A6
   Evidence: PMID 14770309, 14770310

1058. MAR05961
   histidine [extracellular] + phenylalanine [cytosol] -> histidine [cytosol] + phenylalanine [extracellular]
   Genes: SLC7A9 and SLC7A6 and SLC3A1
   Evidence: PMID 14770309, 14770310

1059. MAR05860
   histidine [cytosol] + Na+ [extracellular] + phenylalanine [extracellular] -> histidine [extracellular] + Na+ [cytosol] + phenylalanine [cytosol]
   Genes: SLC7A6
   Evidence: PMID 14770309, 14770310

1060. MAR05962
   histidine [extracellular] + tyrosine [cytosol] -> histidine [cytosol] + tyrosine [extracellular]
   Genes: SLC7A9 and SLC7A6 and SLC3A1
   Evidence: PMID 14770309, 14770310

1061. MAR05865
   histidine [cytosol] + Na+ [extracellular] + tyrosine [extracellular] -> histidine [extracellular] + Na+ [cytosol] + tyrosine [cytosol]
   Genes: SLC7A6
   Evidence: PMID 14770309, 14770310

1062. MAR05964
   histidine [extracellular] + leucine [cytosol] -> histidine [cytosol] + leucine [extracellular]
   Genes: SLC7A9 and SLC7A6 and SLC3A1
   Evidence: PMID 14770309, 14770310

1063. MAR05875
   histidine [cytosol] + leucine [extracellular] + Na+ [extracellular] -> histidine [extracellular] + leucine [cytosol] + Na+ [cytosol]
   Genes: SLC7A6
   Evidence: PMID 14770309, 14770310

1064. MAR05965
   histidine [extracellular] + proline [cytosol] -> histidine [cytosol] + proline [extracellular]
   Genes: SLC7A9 and SLC7A6 and SLC3A1
   Evidence: PMID 14770309, 14770310

1065. MAR05880
   histidine [cytosol] + Na+ [extracellular] + proline [extracellular] -> histidine [extracellular] + Na+ [cytosol] + proline [cytosol]
   Genes: SLC7A6
   Evidence: PMID 14770309, 14770310

1066. MAR05967
   histidine [extracellular] + valine [cytosol] -> histidine [cytosol] + valine [extracellular]
   Genes: SLC7A9 and SLC7A6 and SLC3A1
   Evidence: PMID 14770309, 14770310

1067. MAR05890
   histidine [cytosol] + Na+ [extracellular] + valine [extracellular] -> histidine [extracellular] + Na+ [cytosol] + valine [cytosol]
   Genes: SLC7A6
   Evidence: PMID 14770309, 14770310

1068. MAR05968
   histidine [extracellular] + threonine [cytosol] -> histidine [cytosol] + threonine [extracellular]
   Genes: SLC7A9 and SLC7A6 and SLC3A1
   Evidence: PMID 14770309, 14770310

1069. MAR05895
   histidine [cytosol] + Na+ [extracellular] + threonine [extracellular] -> histidine [extracellular] + Na+ [cytosol] + threonine [cytosol]
   Genes: SLC7A6
   Evidence: PMID 14770309, 14770310

1070. MAR05969
   histidine [extracellular] + homoserine [cytosol] -> histidine [cytosol] + homoserine [extracellular]
   Genes: SLC7A9 and SLC7A6 and SLC3A1
   Evidence: PMID 14770309, 14770310

1071. MAR05905
   histidine [cytosol] + isoleucine [extracellular] + Na+ [extracellular] -> histidine [extracellular] + isoleucine [cytosol] + Na+ [cytosol]
   Genes: SLC7A6
   Evidence: PMID 14770309, 14770310

1072. MAR05970
   histidine [extracellular] + isoleucine [cytosol] -> histidine [cytosol] + isoleucine [extracellular]
   Genes: SLC7A9 and SLC7A6 and SLC3A1
   Evidence: PMID 14770309, 14770310

1073. MAR06303
   H+ [cytosol] + histidine [cytosol] + lysine [mitochondria] -> H+ [mitochondria] + histidine [mitochondria] + lysine [cytosol]
   Genes: SLC25A2
   Evidence: PMID 14598172 Closed in the default model.

1074. MAR06304
   histidine [mitochondria] + lysine [cytosol] + H+ [inner mitochondria] -> H+ [mitochondria] + histidine [cytosol] + lysine [mitochondria]
   Genes: SLC25A2
   Evidence: PMID 14598172 Closed in the default model.

1075. MAR06313
   H+ [cytosol] + histidine [cytosol] + ornithine [mitochondria] -> H+ [mitochondria] + histidine [mitochondria] + ornithine [cytosol]
   Genes: SLC25A15 or SLC25A2
   Evidence: PMID 14598172 Closed in the default model.

1076. MAR06314
   histidine [mitochondria] + ornithine [cytosol] + H+ [inner mitochondria] -> H+ [mitochondria] + histidine [cytosol] + ornithine [mitochondria]
   Genes: SLC25A15 or SLC25A2
   Evidence: PMID 14598172 Closed in the default model.

1077. MAR06316
   citrulline [mitochondria] + histidine [cytosol] + H+ [inner mitochondria] -> citrulline [cytosol] + H+ [mitochondria] + histidine [mitochondria]
   Genes: SLC25A2
   Evidence: PMID 14598172 Closed in the default model.

1078. MAR06305
   citrulline [cytosol] + H+ [cytosol] + lysine [mitochondria] -> citrulline [mitochondria] + H+ [mitochondria] + lysine [cytosol]
   Genes: SLC25A2
   Evidence: PMID 14598172 Closed in the default model.

1079. MAR06306
   citrulline [mitochondria] + lysine [cytosol] + H+ [inner mitochondria] -> citrulline [cytosol] + H+ [mitochondria] + lysine [mitochondria]
   Genes: SLC25A2
   Evidence: PMID 14598172 Closed in the default model.

1080. MAR06315
   citrulline [cytosol] + histidine [mitochondria] + H+ [inner mitochondria] -> citrulline [mitochondria] + H+ [mitochondria] + histidine [cytosol]
   Genes: SLC25A2
   Evidence: PMID 14598172 Closed in the default model.

1081. MAR06317
   citrulline [mitochondria] + ornithine [cytosol] + H+ [inner mitochondria] -> citrulline [cytosol] + H+ [mitochondria] + ornithine [mitochondria]
   Genes: SLC25A15 or SLC25A2
   Evidence: PMID 14598172 Closed in the default model.

1082. MAR06318
   citrulline [cytosol] + H+ [cytosol] + ornithine [mitochondria] -> citrulline [mitochondria] + H+ [mitochondria] + ornithine [cytosol]
   Genes: SLC25A15 or SLC25A2
   Evidence: PMID 14598172 Closed in the default model.

1083. MAR06327
   citrulline [mitochondria] + H+ [inner mitochondria] -> citrulline [cytosol] + H+ [mitochondria]
   Genes: SLC25A15 or SLC25A2
   Evidence: PMID 14598172, 8132483 Closed in the default model.

1084. Amino Acid-Polyamine-Organocation (Apc) Tcdb:2.A.3.8.15
   citrulline [cytosol] + ornithine [extracellular] -> citrulline [extracellular] + ornithine [cytosol]
   Genes: SLC7A9
   Evidence: PMID 14770309, 14770310 Closed in the default model.

1085. MAR05579
   lysine [cytosol] + ornithine [extracellular] <-> lysine [extracellular] + ornithine [cytosol]
   Genes: SLC7A6 or SLC7A5
   Evidence: PMID 14770309, 14770310

1086. MAR05071
   lysine [extracellular] -> lysine [cytosol]
   Genes: SLC7A2 or SLC38A4 or SLC7A1 or SLC7A3
   Evidence: PMID 17466261, 7718542, 10049700, 10072483, 10391915, 10574970, 11004451, 11311135, 11389679, 11557028, 11564694, 11742812, 11827462, 12117417, 12824232, 14574404, 14770310, 7690540, 9751058, 9759917, 12883891, 16288981, 1904693, 4424190, 6432599, 9868191, 15465786, 16082501 Closed in the default model.

1087. MAR05842
   lysine [cytosol] + Na+ [extracellular] + serine [extracellular] -> lysine [extracellular] + Na+ [cytosol] + serine [cytosol]
   Genes: SLC7A6 or SLC3A1 or SLC7A7
   Evidence: PMID 14770309, 14770310 Closed in the default model.

1088. MAR05910
   lysine [extracellular] + serine [cytosol] -> lysine [cytosol] + serine [extracellular]
   Genes: SLC7A9 and SLC7A6 and SLC3A1
   Evidence: PMID 14770309, 14770310

1089. MAR05847
   lysine [cytosol] + methionine [extracellular] + Na+ [extracellular] -> lysine [extracellular] + methionine [cytosol] + Na+ [cytosol]
   Genes: SLC7A6
   Evidence: PMID 14770309, 14770310

1090. MAR05911
   lysine [extracellular] + methionine [cytosol] -> lysine [cytosol] + methionine [extracellular]
   Genes: SLC7A9 and SLC7A6 and SLC3A1
   Evidence: PMID 14770309, 14770310

1091. MAR05852
   lysine [cytosol] + Na+ [extracellular] + tryptophan [extracellular] -> lysine [extracellular] + Na+ [cytosol] + tryptophan [cytosol]
   Genes: SLC7A6
   Evidence: PMID 14770309, 14770310

1092. MAR05912
   lysine [extracellular] + tryptophan [cytosol] -> lysine [cytosol] + tryptophan [extracellular]
   Genes: SLC7A9 and SLC7A6 and SLC3A1
   Evidence: PMID 14770309, 14770310

1093. MAR05857
   lysine [cytosol] + Na+ [extracellular] + phenylalanine [extracellular] -> lysine [extracellular] + Na+ [cytosol] + phenylalanine [cytosol]
   Genes: SLC7A6
   Evidence: PMID 14770309, 14770310

1094. MAR05913
   lysine [extracellular] + phenylalanine [cytosol] -> lysine [cytosol] + phenylalanine [extracellular]
   Genes: SLC7A9 and SLC7A6 and SLC3A1
   Evidence: PMID 14770309, 14770310

1095. MAR05862
   lysine [cytosol] + Na+ [extracellular] + tyrosine [extracellular] -> lysine [extracellular] + Na+ [cytosol] + tyrosine [cytosol]
   Genes: SLC7A6
   Evidence: PMID 14770309, 14770310

1096. MAR05914
   lysine [extracellular] + tyrosine [cytosol] -> lysine [cytosol] + tyrosine [extracellular]
   Genes: SLC7A9 and SLC7A6 and SLC3A1
   Evidence: PMID 14770309, 14770310

1097. MAR05872
   leucine [extracellular] + lysine [cytosol] + Na+ [extracellular] -> leucine [cytosol] + lysine [extracellular] + Na+ [cytosol]
   Genes: SLC7A6
   Evidence: PMID 14770309, 14770310

1098. MAR05535
   leucine [cytosol] + phenylalanine [extracellular] -> leucine [extracellular] + phenylalanine [cytosol]
   Genes: SLC7A5 or ABCA1
   Evidence: PMID 14770309, 14770310 Closed in the default model.

1099. MAR05562
   isoleucine [cytosol] + leucine [extracellular] <-> isoleucine [extracellular] + leucine [cytosol]
   Genes: SLC7A5
   Evidence: PMID 14770309, 14770310

1100. MAR05511
   isoleucine [cytosol] + serine [extracellular] <-> isoleucine [extracellular] + serine [cytosol]
   Genes: SLC7A5
   Evidence: PMID 14770309, 14770310

1101. MAR05522
   isoleucine [cytosol] + methionine [extracellular] <-> isoleucine [extracellular] + methionine [cytosol]
   Genes: SLC7A5
   Evidence: PMID 14770309, 14770310

1102. MAR05549
   isoleucine [cytosol] + tyrosine [extracellular] <-> isoleucine [extracellular] + tyrosine [cytosol]
   Genes: SLC7A5
   Evidence: PMID 14770309, 14770310

1103. MAR05567
   isoleucine [cytosol] + proline [extracellular] <-> isoleucine [extracellular] + proline [cytosol]
   Genes: SLC7A5
   Evidence: PMID 14770309, 14770310

1104. MAR05574
   isoleucine [cytosol] + valine [extracellular] <-> isoleucine [extracellular] + valine [cytosol]
   Genes: SLC7A5
   Evidence: PMID 14770309, 14770310

1105. MAR05576
   isoleucine [cytosol] + threonine [extracellular] <-> isoleucine [extracellular] + threonine [cytosol]
   Genes: SLC7A5
   Evidence: PMID 14770309, 14770310

1106. MAR05815
   isoleucine [extracellular] + Na+ [extracellular] + serine [cytosol] -> isoleucine [cytosol] + Na+ [cytosol] + serine [extracellular]
   Genes: SLC7A6
   Evidence: PMID 14770309, 14770310

1107. MAR05532
   isoleucine [cytosol] + tryptophan [extracellular] -> isoleucine [extracellular] + tryptophan [cytosol]
   Genes: SLC7A5 or ABCA1
   Evidence: PMID 14770309, 14770310 Closed in the default model.

1108. MAR05816
   isoleucine [extracellular] + methionine [cytosol] + Na+ [extracellular] -> isoleucine [cytosol] + methionine [extracellular] + Na+ [cytosol]
   Genes: SLC7A6
   Evidence: PMID 14770309, 14770310

1109. MAR05541
   isoleucine [cytosol] + phenylalanine [extracellular] -> isoleucine [extracellular] + phenylalanine [cytosol]
   Genes: SLC7A5 or ABCA1
   Evidence: PMID 14770309, 14770310 Closed in the default model.

1110. MAR05817
   isoleucine [extracellular] + Na+ [extracellular] + tryptophan [cytosol] -> isoleucine [cytosol] + Na+ [cytosol] + tryptophan [extracellular]
   Genes: SLC7A6
   Evidence: PMID 14770309, 14770310

1111. MAR05646
   isoleucine [cytosol] + Na+ [extracellular] + serine [extracellular] -> isoleucine [extracellular] + Na+ [cytosol] + serine [cytosol]
   Genes: SLC7A6 or SLC7A5
   Evidence: PMID 14770309, 14770310

1112. MAR05818
   isoleucine [extracellular] + Na+ [extracellular] + phenylalanine [cytosol] -> isoleucine [cytosol] + Na+ [cytosol] + phenylalanine [extracellular]
   Genes: SLC7A6
   Evidence: PMID 14770309, 14770310

1113. MAR05661
   isoleucine [cytosol] + methionine [extracellular] + Na+ [extracellular] -> isoleucine [extracellular] + methionine [cytosol] + Na+ [cytosol]
   Genes: SLC7A6 or SLC7A5
   Evidence: PMID 14770309, 14770310

1114. MAR05819
   isoleucine [extracellular] + Na+ [extracellular] + tyrosine [cytosol] -> isoleucine [cytosol] + Na+ [cytosol] + tyrosine [extracellular]
   Genes: SLC7A6
   Evidence: PMID 14770309, 14770310

1115. MAR05676
   isoleucine [cytosol] + Na+ [extracellular] + tryptophan [extracellular] -> isoleucine [extracellular] + Na+ [cytosol] + tryptophan [cytosol]
   Genes: SLC7A6 or SLC7A5
   Evidence: PMID 14770309, 14770310

1116. MAR05821
   isoleucine [extracellular] + leucine [cytosol] + Na+ [extracellular] -> isoleucine [cytosol] + leucine [extracellular] + Na+ [cytosol]
   Genes: SLC7A6
   Evidence: PMID 14770309, 14770310

1117. MAR05691
   isoleucine [cytosol] + Na+ [extracellular] + phenylalanine [extracellular] -> isoleucine [extracellular] + Na+ [cytosol] + phenylalanine [cytosol]
   Genes: SLC7A6
   Evidence: PMID 14770309, 14770310

1118. MAR05822
   isoleucine [extracellular] + Na+ [extracellular] + proline [cytosol] -> isoleucine [cytosol] + Na+ [cytosol] + proline [extracellular]
   Genes: SLC7A6
   Evidence: PMID 14770309, 14770310

1119. MAR05706
   isoleucine [cytosol] + Na+ [extracellular] + tyrosine [extracellular] -> isoleucine [extracellular] + Na+ [cytosol] + tyrosine [cytosol]
   Genes: SLC7A6
   Evidence: PMID 14770309, 14770310

1120. MAR05824
   isoleucine [extracellular] + Na+ [extracellular] + valine [cytosol] -> isoleucine [cytosol] + Na+ [cytosol] + valine [extracellular]
   Genes: SLC7A6
   Evidence: PMID 14770309, 14770310

1121. MAR05736
   isoleucine [cytosol] + leucine [extracellular] + Na+ [extracellular] -> isoleucine [extracellular] + leucine [cytosol] + Na+ [cytosol]
   Genes: SLC7A6
   Evidence: PMID 14770309, 14770310

1122. MAR05825
   isoleucine [extracellular] + Na+ [extracellular] + threonine [cytosol] -> isoleucine [cytosol] + Na+ [cytosol] + threonine [extracellular]
   Genes: SLC7A6
   Evidence: PMID 14770309, 14770310

1123. MAR05751
   isoleucine [cytosol] + Na+ [extracellular] + proline [extracellular] -> isoleucine [extracellular] + Na+ [cytosol] + proline [cytosol]
   Genes: SLC7A6
   Evidence: PMID 14770309, 14770310

1124. MAR05826
   homoserine [cytosol] + isoleucine [extracellular] + Na+ [extracellular] -> homoserine [extracellular] + isoleucine [cytosol] + Na+ [cytosol]
   Genes: SLC7A6
   Evidence: PMID 14770309, 14770310

1125. MAR06379
   homoserine [extracellular] + Na+ [extracellular] -> homoserine [cytosol] + Na+ [cytosol]
   Genes: SLC7A2 or SLC7A1 or SLC7A3
   Evidence: PMID 12845534, 10823827, 11452978, 15632147 Closed in the default model.

1126. MAR05921
   homoserine [cytosol] + lysine [extracellular] -> homoserine [extracellular] + lysine [cytosol]
   Genes: SLC7A9 and SLC7A6 and SLC3A1
   Evidence: PMID 14770309, 14770310

1127. MAR06383
   H+ [cytosol] + homoserine [extracellular] + Na+ [extracellular] -> H+ [extracellular] + homoserine [cytosol] + Na+ [cytosol]
   Genes: SLC7A2 or SLC7A1 or SLC7A3
   Evidence: PMID 12845534 Closed in the default model.

1128. MAR05953
   homoserine [cytosol] + ornithine [extracellular] -> homoserine [extracellular] + ornithine [cytosol]
   Genes: SLC7A9 and SLC7A6 and SLC3A1
   Evidence: PMID 14770309, 14770310

1129. MAR05844
   Na+ [extracellular] + ornithine [cytosol] + serine [extracellular] -> Na+ [cytosol] + ornithine [extracellular] + serine [cytosol]
   Genes: SLC7A6
   Evidence: PMID 14770309, 14770310

1130. MAR05094
   ornithine [extracellular] -> ornithine [cytosol]
   Genes: SLC7A2 or SLC38A4 or SLC7A1 or SLC7A3
   Evidence: PMID 14770310, 11004451, 15465786, 16082501, 17466261, 7718542, 10049700, 10072483, 10391915, 10574970, 11311135, 11389679, 11557028, 11564694, 11742812, 11827462, 12117417, 12824232, 14574404, 7690540, 9751058, 9759917, 12883891, 16288981, 1904693, 4424190, 6432599, 9868191 Closed in the default model.

1131. MAR05849
   methionine [extracellular] + Na+ [extracellular] + ornithine [cytosol] -> methionine [cytosol] + Na+ [cytosol] + ornithine [extracellular]
   Genes: SLC7A6
   Evidence: PMID 14770309, 14770310

1132. MAR05500
   methionine [cytosol] + serine [extracellular] <-> methionine [extracellular] + serine [cytosol]
   Genes: SLC7A5
   Evidence: PMID 14770309, 14770310

1133. MAR05512
   methionine [cytosol] + tryptophan [extracellular] <-> methionine [extracellular] + tryptophan [cytosol]
   Genes: SLC7A5
   Evidence: PMID 14770309, 14770310

1134. MAR05513
   methionine [cytosol] + phenylalanine [extracellular] <-> methionine [extracellular] + phenylalanine [cytosol]
   Genes: SLC7A5
   Evidence: PMID 14770309, 14770310

1135. MAR05514
   methionine [cytosol] + tyrosine [extracellular] <-> methionine [extracellular] + tyrosine [cytosol]
   Genes: SLC7A5
   Evidence: PMID 14770309, 14770310

1136. MAR05517
   methionine [cytosol] + proline [extracellular] <-> methionine [extracellular] + proline [cytosol]
   Genes: SLC7A5
   Evidence: PMID 14770309, 14770310

1137. MAR05519
   methionine [cytosol] + valine [extracellular] <-> methionine [extracellular] + valine [cytosol]
   Genes: SLC7A5
   Evidence: PMID 14770309, 14770310

1138. MAR05520
   methionine [cytosol] + threonine [extracellular] <-> methionine [extracellular] + threonine [cytosol]
   Genes: SLC7A5
   Evidence: PMID 14770309, 14770310

1139. MAR05650
   methionine [extracellular] + Na+ [extracellular] + serine [cytosol] -> methionine [cytosol] + Na+ [cytosol] + serine [extracellular]
   Genes: SLC7A6 or SLC7A5
   Evidence: PMID 14770309, 14770310

1140. MAR05635
   methionine [cytosol] + Na+ [extracellular] + serine [extracellular] -> methionine [extracellular] + Na+ [cytosol] + serine [cytosol]
   Genes: SLC7A6 or SLC7A5
   Evidence: PMID 14770309, 14770310

1141. MAR05651
   methionine [extracellular] + Na+ [extracellular] + tryptophan [cytosol] -> methionine [cytosol] + Na+ [cytosol] + tryptophan [extracellular]
   Genes: SLC7A6 or SLC7A5
   Evidence: PMID 14770309, 14770310

1142. MAR05666
   methionine [cytosol] + Na+ [extracellular] + tryptophan [extracellular] -> methionine [extracellular] + Na+ [cytosol] + tryptophan [cytosol]
   Genes: SLC7A6 or SLC7A5
   Evidence: PMID 14770309, 14770310

1143. MAR05652
   methionine [extracellular] + Na+ [extracellular] + phenylalanine [cytosol] -> methionine [cytosol] + Na+ [cytosol] + phenylalanine [extracellular]
   Genes: SLC7A6 or SLC7A5
   Evidence: PMID 14770309, 14770310

1144. MAR05681
   methionine [cytosol] + Na+ [extracellular] + phenylalanine [extracellular] -> methionine [extracellular] + Na+ [cytosol] + phenylalanine [cytosol]
   Genes: SLC7A6
   Evidence: PMID 14770309, 14770310

1145. MAR05653
   methionine [extracellular] + Na+ [extracellular] + tyrosine [cytosol] -> methionine [cytosol] + Na+ [cytosol] + tyrosine [extracellular]
   Genes: SLC7A6 or SLC7A5
   Evidence: PMID 14770309, 14770310

1146. MAR05696
   methionine [cytosol] + Na+ [extracellular] + tyrosine [extracellular] -> methionine [extracellular] + Na+ [cytosol] + tyrosine [cytosol]
   Genes: SLC7A6
   Evidence: PMID 14770309, 14770310

1147. MAR05655
   leucine [cytosol] + methionine [extracellular] + Na+ [extracellular] -> leucine [extracellular] + methionine [cytosol] + Na+ [cytosol]
   Genes: SLC7A6 or SLC7A5
   Evidence: PMID 14770309, 14770310

1148. MAR05725
   leucine [extracellular] + Na+ [extracellular] + serine [cytosol] -> leucine [cytosol] + Na+ [cytosol] + serine [extracellular]
   Genes: SLC7A6
   Evidence: PMID 14770309, 14770310

1149. MAR05640
   leucine [cytosol] + Na+ [extracellular] + serine [extracellular] -> leucine [extracellular] + Na+ [cytosol] + serine [cytosol]
   Genes: SLC7A6 or SLC7A5
   Evidence: PMID 14770309, 14770310

1150. MAR05726
   leucine [extracellular] + methionine [cytosol] + Na+ [extracellular] -> leucine [cytosol] + methionine [extracellular] + Na+ [cytosol]
   Genes: SLC7A6
   Evidence: PMID 14770309, 14770310

1151. MAR05670
   leucine [cytosol] + Na+ [extracellular] + tryptophan [extracellular] -> leucine [extracellular] + Na+ [cytosol] + tryptophan [cytosol]
   Genes: SLC7A6 or SLC7A5
   Evidence: PMID 14770309, 14770310

1152. MAR05727
   leucine [extracellular] + Na+ [extracellular] + tryptophan [cytosol] -> leucine [cytosol] + Na+ [cytosol] + tryptophan [extracellular]
   Genes: SLC7A6
   Evidence: PMID 14770309, 14770310

1153. MAR05685
   leucine [cytosol] + Na+ [extracellular] + phenylalanine [extracellular] -> leucine [extracellular] + Na+ [cytosol] + phenylalanine [cytosol]
   Genes: SLC7A6
   Evidence: PMID 14770309, 14770310

1154. MAR05728
   leucine [extracellular] + Na+ [extracellular] + phenylalanine [cytosol] -> leucine [cytosol] + Na+ [cytosol] + phenylalanine [extracellular]
   Genes: SLC7A6
   Evidence: PMID 14770309, 14770310

1155. MAR05700
   leucine [cytosol] + Na+ [extracellular] + tyrosine [extracellular] -> leucine [extracellular] + Na+ [cytosol] + tyrosine [cytosol]
   Genes: SLC7A6
   Evidence: PMID 14770309, 14770310

1156. MAR05729
   leucine [extracellular] + Na+ [extracellular] + tyrosine [cytosol] -> leucine [cytosol] + Na+ [cytosol] + tyrosine [extracellular]
   Genes: SLC7A6
   Evidence: PMID 14770309, 14770310

1157. MAR05746
   leucine [cytosol] + Na+ [extracellular] + proline [extracellular] -> leucine [extracellular] + Na+ [cytosol] + proline [cytosol]
   Genes: SLC7A6
   Evidence: PMID 14770309, 14770310

1158. MAR05731
   leucine [extracellular] + Na+ [extracellular] + proline [cytosol] -> leucine [cytosol] + Na+ [cytosol] + proline [extracellular]
   Genes: SLC7A6
   Evidence: PMID 14770309, 14770310

1159. MAR05776
   leucine [cytosol] + Na+ [extracellular] + valine [extracellular] -> leucine [extracellular] + Na+ [cytosol] + valine [cytosol]
   Genes: SLC7A6
   Evidence: PMID 14770309, 14770310

1160. MAR05733
   leucine [extracellular] + Na+ [extracellular] + valine [cytosol] -> leucine [cytosol] + Na+ [cytosol] + valine [extracellular]
   Genes: SLC7A6
   Evidence: PMID 14770309, 14770310

1161. MAR05791
   leucine [cytosol] + Na+ [extracellular] + threonine [extracellular] -> leucine [extracellular] + Na+ [cytosol] + threonine [cytosol]
   Genes: SLC7A6
   Evidence: PMID 14770309, 14770310

1162. MAR05734
   leucine [extracellular] + Na+ [extracellular] + threonine [cytosol] -> leucine [cytosol] + Na+ [cytosol] + threonine [extracellular]
   Genes: SLC7A6
   Evidence: PMID 14770309, 14770310

1163. MAR05916
   leucine [cytosol] + lysine [extracellular] -> leucine [extracellular] + lysine [cytosol]
   Genes: SLC7A9 and SLC7A6 and SLC3A1
   Evidence: PMID 14770309, 14770310

1164. MAR05874
   leucine [extracellular] + Na+ [extracellular] + ornithine [cytosol] -> leucine [cytosol] + Na+ [cytosol] + ornithine [extracellular]
   Genes: SLC7A6
   Evidence: PMID 14770309, 14770310

1165. MAR05948
   leucine [cytosol] + ornithine [extracellular] -> leucine [extracellular] + ornithine [cytosol]
   Genes: SLC7A9 and SLC7A6 and SLC3A1
   Evidence: PMID 14770309, 14770310

1166. MAR09595
   chloride [extracellular] + leucine [extracellular] + 2 Na+ [extracellular] -> chloride [cytosol] + leucine [cytosol] + 2 Na+ [cytosol]
   Genes: SLC6A9 or SLC6A14 Closed in the default model.

1167. MAR05109
   leucine [cytosol] + H+ [inner mitochondria] -> H+ [mitochondria] + leucine [mitochondria] Closed in the default model.

1168. Transport of L-Leucine, Mitochondrial, EC 1.1.1.28
   leucine [cytosol] <-> leucine [mitochondria]
   Evidence: PMID 11004451

1169. Transport of 3, 4-Dihydroxy-L-Phenylalanine by Lat1 in Association with 4F2Hc, Across the Apical Surface of the Membranes
   L-dopa [extracellular] + leucine [cytosol] -> L-dopa [cytosol] + leucine [extracellular]
   Genes: SLC7A5 and SLC3A2
   Evidence: PMID 19035290, 12634921, 11901210

1170. MAR08081
   L-dopa [cytosol] <-> L-dopa [extracellular]
   Genes: SLC16A10

1171. Transport of L-Kynurenine, EC 5.1.3.1
   leucine [cytosol] + kynurenine [extracellular] <-> kynurenine [cytosol] + leucine [extracellular]
   Genes: SLC43A1

1172. Leucine Transport by B0At3
   chloride [extracellular] + leucine [extracellular] + Na+ [extracellular] -> chloride [cytosol] + leucine [cytosol] + Na+ [cytosol]
   Genes: CLTRN and SLC6A18 Closed in the default model.

Subsystem: Transport reactions